One subsystem of KBase model GCF_000007745.1, a genome-scale metabolic model of [Mannheimia] succiniciproducens MBEL55E: 3 reactions and 3 genes.
The model file names no subsystems; reactions are grouped by the subsystem or pathway that their identifiers have in BiGG, VMH, KEGG or MetaCyc, so a group may be only a fragment of its pathway.

1. UDP-N-acetylmuramate:L-alanine ligase (ADP-forming), EC 6.3.2.8
   ATP + L-Alanine + UDP-MurNAc → ADP + Phosphate + H+ + UDP-N-acetylmuramoyl-L-alanine  (cytosol)
   Genes: MS_RS07605

2. UDP-N-acetylmuramoyl-L-alanine:D-glutamate ligase(ADP-forming), EC 6.3.2.9
   ATP + D-Glutamate + UDP-N-acetylmuramoyl-L-alanine → ADP + Phosphate + H+ + UDP-N-acetylmuramoyl-L-alanyl-D-glutamate  (cytosol)
   Genes: MS_RS07620

3. glutamate racemase, EC 5.1.1.3
   L-Glutamate ⇌ D-Glutamate  (cytosol)
   Genes: MS_RS07940

Genes: MS_RS07605, MS_RS07620, MS_RS07940

Subsystem: D-Glutamine and D-glutamate metabolism